Linoleic acid metabolism in Campylobacter jejuni subsp. jejuni serotype O:2 (strain NCTC 11168)
Subsystem of Path2Models BMID000000141689, a genome-scale metabolic model of Campylobacter jejuni subsp. jejuni serotype O:2 (strain NCTC 11168). It holds 1 reaction and 1 gene.
The model assigns no subsystems; reactions are grouped by the KEGG pathway of their KEGG reaction, so a group may be only a fragment of its pathway. Arrows are two-way because the pipeline did not curate directions.

reaction | equation | compartment | EC | gene rule | PMID
MNXR48787_i: Phosphatidylcholine 2-acylhydrolase | linoleate + 1-acylglycerophosphocholine <-> a 1,2-diacyl-sn-glycero-3-phosphocholine + H2O | intracellular | 3.1.1.4 | pldA [Cj1351] | -